Starch and sucrose metabolism in an organism or community that the file does not name
Subsystem of Balneolota (hariszaf/metabolic_toy_model), a genome-scale metabolic model of an organism or community that the file does not name. It holds 5 reactions and 8 genes.
The model file names no subsystems; reactions are grouped by the subsystem or pathway that their identifiers have in BiGG, VMH, KEGG or MetaCyc, so a group may be only a fragment of its pathway.

1. maltose glucohydrolase, EC 3.2.1.20
   H2O + Maltose → 2 D-Glucose  (cytosol)
   Genes: ENSB:8W1jgHc0pudFkYi

2. Maltose:phosphate 1-beta-D-glucosyltransferase, EC 2.4.1.8
   Phosphate + Maltose ⇌ D-Glucose + beta-D-Glucose 1-phosphate  (cytosol)
   Genes: ENSB:8jlDVDO9FjzPPgj

3. ATP:alpha-D-glucose-1-phosphate adenylyltransferase, EC 2.7.7.27
   ATP + Glucose-1-phosphate → PPi + ADPglucose  (cytosol)
   Genes: ENSB:CW2cvFkiDMu2iVO or ENSB:KTfBD6X51r8Y5dZ

4. CTP:alpha-D-glucose-1-phosphate cytidylyltransferase, EC 2.7.7.33
   CTP + Glucose-1-phosphate → PPi + CDP-glucose  (cytosol)
   Genes: ENSB:cT5oHYdJ6TYw8Hw or ENSB:2K3uSp0y_xagobV

5. cellobiose glucohydrolase, EC 3.2.1.21, 3.2.1.74
   H2O + CELB → 2 D-Glucose  (cytosol)
   Genes: ENSB:mJUpvR9NVwFL4tl or ENSB:EkQUWJxZg3rXcWP